NceranaePA08_1199 (maureencarey/paradigm): Purine and Pyrimidine Biosynthesis
Organism: an organism or community that the file does not name
3 reactions and 5 genes.
The model file names no subsystems; reactions are grouped by the subsystem or pathway that their identifiers have in BiGG, VMH, KEGG or MetaCyc, so a group may be only a fragment of its pathway.

1. CTP synthase (glutamine), EC 6.3.4.2
   ATP + L-Glutamine + H2O + UTP => ADP + CTP + L-Glutamate + 2 H+ + Phosphate  (cytosol)
   Genes: AAJ76_1260007073-t41_1-p1
   Rhea 26428, 26426; KEGG R00573; MetaNetX MNXR96945

2. Guanylate kinase  GMPdATP, EC 2.7.4.8
   DATP + GMP => DADP + GDP  (cytosol)
   Genes: AAJ76_2800043203-t41_1-p1
   MetaNetX MNXR100145

3. YUMP synthetase
   Alpha-D-Ribose 5-phosphate + Uracil => H2O + Pseudouridine 5 phosphate C9H11N2O9P  (cytosol)
   Genes: AAJ76_1000131874-t41_1-p1 or AAJ76_1300070047-t41_1-p1 or AAJ76_2500014632-t41_1-p1
   MetaNetX MNXR103310